# Cardiolipin Biosynthesis CL(18:4(6Z,9Z,12Z,15Z)/18:4(6Z,9Z,12Z,15Z)/18:2(9Z,12Z)/22:5(4Z,7Z,10Z,13Z,16Z)) (SMP0220103)

Organism: Homo sapiens
Category: Metabolite Pathway / Metabolic

## Summary
Cardiolipin (CL) is an important component of the inner mitochondrial membrane where it constitutes about 20% of the total lipid composition. It is essential for the optimal function of numerous enzymes that are involved in mitochondrial energy metabolism (Wikipedia). Cardiolipin biosynthesis occurs mainly in the mitochondria, but there also exists an alternative synthesis route for CDP-diacylglycerol that takes place in the endoplasmic reticulum. This second route may supplement this pathway. All membrane-localized enzymes are coloured dark green in the image. First, dihydroxyacetone phosphate (or glycerone phosphate) from glycolysis is used by the cytosolic enzyme glycerol-3-phosphate dehydrogenase [NAD(+)] to synthesize sn-glycerol 3-phosphate. Second, the mitochondrial outer membrane enzyme glycerol-3-phosphate acyltransferase esterifies an acyl-group to the sn-1 position of sn-glycerol 3-phosphate to form 1-acyl-sn-glycerol 3-phosphate (lysophosphatidic acid or LPA). Third, the enzyme 1-acyl-sn-glycerol-3-phosphate acyltransferase converts LPA into phosphatidic acid (PA or 1,2-diacyl-sn-glycerol 3-phosphate) by esterifying an acyl-group to the sn-2 position of the glycerol backbone. PA is then transferred to the inner mitochondrial membrane to continue cardiolipin synthesis. Fourth, magnesium-dependent phosphatidate cytidylyltransferase catalyzes the conversion of PA into CDP-diacylglycerol. Fifth, CDP-diacylglycerol--glycerol-3-phosphate 3-phosphatidyltransferase synthesizes phosphatidylglycerophosphate (PGP). Sixth, phosphatidylglycerophosphatase and protein-tyrosine phosphatase dephosphorylates PGP to form phosphatidylglycerol (PG). Last, cardiolipin synthase catalyzes the synthesis of cardiolipin by transferring a phosphatidyl group from a second CDP-diacylglycerol to PG. It requires a divalent metal cation cofactor.

## Proteins
Glycerol-3-phosphate dehydrogenase [NAD(+)], cytoplasmic (GPD1, P21695); 1-Acyl-sn-glycerol-3-phosphate acyltransferase epsilon (AGPAT5, Q9NUQ2); Phosphatidate cytidylyltransferase 2 (CDS2, O95674); CDP-diacylglycerol--glycerol-3-phosphate 3-phosphatidyltransferase, mitochondrial (PGS1, Q32NB8); Phosphatidylglycerophosphatase and protein-tyrosine phosphatase 1 (PTPMT1, Q8WUK0); Cardiolipin synthase (CRLS1, Q9UJA2); Glycerol-3-phosphate acyltransferase

## Genes in the diagram
GPAM

## Metabolites
CDP-DG(18:2(9Z,12Z)/22:5(4Z,7Z,10Z,13Z,16Z)); Coenzyme A; Cytidine monophosphate; Cytidine triphosphate; Dihydroxyacetone phosphate; Glycerol 3-phosphate; Hydrogen Ion; LysoPA(18:4(6Z,9Z,12Z,15Z)/0:0); NAD; NADH; PA(18:4(6Z,9Z,12Z,15Z)/18:4(6Z,9Z,12Z,15Z)); PG(16:0/16:0); Phosphate; Pyrophosphate; Stearidonoyl-CoA; Water

## Reactions among these elements
1. Dihydroxyacetone phosphate + NADH => Glycerol 3-phosphate + NAD; catalyst: Glycerol-3-phosphate dehydrogenase [NAD(+)], cytoplasmic (GPD1)
2. Stearidonoyl-CoA + Glycerol 3-phosphate => Coenzyme A + LysoPA(18:4(6Z,9Z,12Z,15Z)/0:0); catalyst: Glycerol-3-phosphate acyltransferase (GPAM)
3. LysoPA(18:4(6Z,9Z,12Z,15Z)/0:0) + Stearidonoyl-CoA => Coenzyme A + PA(18:4(6Z,9Z,12Z,15Z)/18:4(6Z,9Z,12Z,15Z)); catalyst: 1-Acyl-sn-glycerol-3-phosphate acyltransferase epsilon

## References
PMID 16678169, PMID 21173190, PMID 22409430, PMID 18238778, PMID 24549054, PMID 7772607, PMID 14702039, PMID 17974005